KBase model GCF_000008865.1: Glycine, serine and threonine metabolism
Organism: Escherichia coli O157:H7 str. Sakai
24 reactions and 28 genes.
The model file names no subsystems; reactions are grouped by the subsystem or pathway that their identifiers have in BiGG, VMH, KEGG or MetaCyc, so a group may be only a fragment of its pathway.

1. ATP:L-aspartate 4-phosphotransferase, EC 2.7.2.4
   ATP + L-Aspartate <-> ADP + 4-Phospho-L-aspartate  (cytosol)
   Genes: lysC and thrA and metL
   KEGG R00480

2. L-Aspartate-4-semialdehyde:NADP+ oxidoreductase (phosphorylating), EC 1.2.1.11
   NADPH + H+ + 4-Phospho-L-aspartate -> NADP + Phosphate + L-Aspartate4-semialdehyde  (cytosol)
   Genes: asd
   KEGG R02291

3. L-Homoserine:NAD+ oxidoreductase, EC 1.1.1.3
   NAD + L-Homoserine <-> NADH + H+ + L-Aspartate4-semialdehyde  (cytosol)
   Genes: thrA and metL
   KEGG R01773

4. L-Homoserine:NADP+ oxidoreductase, EC 1.1.1.3
   NADP + L-Homoserine <-> NADPH + H+ + L-Aspartate4-semialdehyde  (cytosol)
   Genes: thrA and metL
   KEGG R01775

5. ATP:(R)-glycerate 3-phosphotransferase, EC 2.7.1.31
   ATP + Glycerate <-> ADP + H+ + 3-Phosphoglycerate  (cytosol)
   Genes: glxK
   KEGG R01514

6. 3-Phospho-D-glycerate:NAD+ 2-oxidoreductase, EC 1.1.1.95
   NAD + 3-Phosphoglycerate <-> NADH + H+ + 3-Phosphonooxypyruvate  (cytosol)
   Genes: serA
   KEGG R01513

7. 3-Phosphoserine:2-oxoglutarate aminotransferase, EC 2.6.1.52
   2-Oxoglutarate + phosphoserine <-> L-Glutamate + 3-Phosphonooxypyruvate  (cytosol)
   Genes: serC
   KEGG R04173

8. ATP:L-homoserine O-phosphotransferase, EC 2.7.1.39
   ATP + L-Homoserine <-> ADP + H+ + O-Phospho-L-homoserine  (cytosol)
   Genes: thrB
   KEGG R01771

9. O-phospho-L-homoserine phosphate-lyase (adding water;L-threonine-forming), EC 4.2.3.1, 4.2.99.2
   H2O + O-Phospho-L-homoserine -> Phosphate + L-Threonine  (cytosol)
   Genes: thrC
   KEGG R01466

10. L-threonine ammonia-lyase (2-oxobutanoate-forming), EC 4.3.1.19
   L-Threonine -> NH3 + 2-Oxobutyrate  (cytosol)
   Genes: tdcB or ilvA
   KEGG R00996

11. L-Threonine:NAD+ oxidoreductase, EC 1.1.1.103
   NAD + L-Threonine <-> NADH + H+ + L-2-Amino-acetoacetate  (cytosol)
   Genes: tdh
   KEGG R01465

12. Acetyl-CoA:glycine C-acetyltransferase, EC 2.3.1.29
   Acetyl-CoA + Glycine <-> CoA + L-2-Amino-acetoacetate  (cytosol)
   Genes: kbl
   KEGG R00371

13. L-threonine acetaldehyde-lyase (glycine-forming), EC 4.1.2.5
   L-Threonine <-> Glycine + Acetaldehyde  (cytosol)
   Genes: ltaE
   KEGG R00751

14. 5,10-Methylenetetrahydrofolate:glycine hydroxymethyltransferase, EC 2.1.2.1
   H2O + Glycine + 5-10-Methylenetetrahydrofolate <-> L-Serine + Tetrahydrofolate  (cytosol)
   Genes: glyA
   KEGG R00945

15. L-serine ammonia-lyase, EC 4.2.1.13, 4.3.1.17, 4.3.1.19
   L-Serine -> NH3 + Pyruvate  (cytosol)
   Genes: tdcG_3 and tdcG_2 and tdcG_1
   KEGG R00220

16. L-serine hydro-lyase [adding 1-C-(indol-3-yl)glycerol 3-phosphate; L-tryptophan and glyceraldehyde-3-phosphate-forming], EC 4.2.1.20
   L-Serine + Indoleglycerol phosphate -> H2O + L-Tryptophan + Glyceraldehyde3-phosphate  (cytosol)
   Genes: trpA and trpB
   KEGG R02722

17. S-aminomethyldihydrolipoylprotein:(6S)-tetrahydrofolate aminomethyltransferase (ammonia-forming), EC 2.1.2.10
   Tetrahydrofolate + S-Aminomethyldihydrolipoylprotein -> NH3 + 5-10-Methylenetetrahydrofolate + Dihydrolipolprotein  (cytosol)
   Genes: gcvT and gcvH
   KEGG R04125

18. dihydrolipoylprotein:NAD+ oxidoreductase, EC 1.8.1.4
   NAD + Dihydrolipolprotein <-> NADH + H+ + Lipoylprotein  (cytosol)
   Genes: lpd or (gcvH and gcvP) or gcvH
   KEGG R03815

19. glycine:lipoylprotein oxidoreductase (decarboxylating and acceptor-aminomethylating), EC 1.4.4.2
   Glycine + H+ + Lipoylprotein -> CO2 + S-Aminomethyldihydrolipoylprotein  (cytosol)
   Genes: gcvP
   KEGG R03425

20. O-phospho-L-serine phosphohydrolase, EC 3.1.3.3
   H2O + phosphoserine -> Phosphate + L-Serine  (cytosol)
   Genes: serB
   KEGG R00582

21. D-serine ammonia-lyase, EC 4.3.1.18
   D-Serine -> NH3 + Pyruvate  (cytosol)
   Genes: dsdA
   KEGG R00221

22. choline dehydrogenase, EC 1.1.1.1
   NAD + Choline <-> NADH + H+ + Betaine aldehyde  (cytosol)
   Genes: betA
   KEGG R08557

23. p-cumic alcohol:NAD+ oxidoreductase, EC 1.2.1.8
   H2O + NAD + Betaine aldehyde -> NADH + 2 H+ + BET  (cytosol)
   Genes: betB
   KEGG R02565

24. p-Cumic alcohol:NADP+ oxidoreductase, EC 1.2.1.8
   H2O + NADP + Betaine aldehyde -> NADPH + 2 H+ + BET  (cytosol)
   Genes: betB
   KEGG R02566

Genes: betB, tdcG_3, tdcG_2, tdcG_1, lpd, gcvH, gcvP, lysC, thrA, metL, glxK, glyA, asd, tdcB, ilvA, thrB, serB, thrC, serA, gcvT, tdh, dsdA, ltaE, betA, trpA, trpB, kbl, serC